Porphyrin and chlorophyll metabolism in Erwinia billingiae Eb661
Subsystem of KBase model GCF_000196615.1, a genome-scale metabolic model of Erwinia billingiae Eb661. It holds 22 reactions and 14 genes.
The model file names no subsystems; reactions are grouped by the subsystem or pathway that their identifiers have in BiGG, VMH, KEGG or MetaCyc, so a group may be only a fragment of its pathway.

reaction | equation | compartment | EC | gene rule | PMID
rxn03384_c0: Uroporphyrinogen I carboxy-lyase | 4 H+ + UroporphyrinogenI <-> 4 CO2 + CoproporphyrinogenI | cytosol | 4.1.1.37 | hemE [EBC_RS02850] | -
rxn03535_c0: ATP:cob(I)yrinic acid-a,c-diamide Cobeta-adenosyltransferase | ATP + H+ + Cob(I)yrinate diamide <-> Triphosphate + Adenosyl cobyrinate diamide | cytosol | 2.5.1.17 | cobO [EBC_RS13620] | -
rxn05029_c0: ATP:cobinamide Cobeta-adenosyltransferase | ATP + H+ + Cobinamide <-> Triphosphate + Adenosyl cobinamide | cytosol | 2.5.1.17 | cobO [EBC_RS13620] | -
rxn03536_c0: Adenosyl cobinamide kinase | ATP + Adenosyl cobinamide -> ADP + H+ + Adenosyl cobinamide phosphate | cytosol | 2.7.1.156 | - | -
rxn03537_c0: Adenosyl cobinamide phosphate guanyltransferase | GTP + Adenosyl cobinamide phosphate -> PPi + H+ + Adenosylcobinamide-GDP | cytosol | 2.7.7.62 | - | -
rxn03538_c0: Adenosylcobalamin 5'-phosphate synthase | alpha-Ribazole + Adenosylcobinamide-GDP -> H+ + GMP + Calomide | cytosol | 2.7.8.26 | - | -
rxn00029_c0: 5-aminolevulinate hydro-lyase (adding 5-aminolevulinate and cyclizing; porphobilinogen-forming) | 2 5-Aminolevulinate -> 2 H2O + H+ + Porphobilinogen | cytosol | 4.2.1.24 | hemB [EBC_RS14770] | -
rxn00060_c0: porphobilinogen:(4-[2-carboxyethyl]-3-[carboxymethyl]pyrrol-2-yl)methyltransferase (hydrolysing) | H2O + 4 Porphobilinogen -> 4 NH3 + Hydroxymethylbilane | cytosol | 2.5.1.61, 4.3.1.8 | hemC [EBC_RS02495] | -
rxn02264_c0: Hydroxymethylbilane hydro-lyase(cyclizing) | Hydroxymethylbilane <-> H2O + UroporphyrinogenIII | cytosol | 4.2.1.75 | hemD [EBC_RS02490] | -
rxn02288_c0: Uroporphyrinogen-III carboxy-lyase | 4 H+ + UroporphyrinogenIII <-> 4 CO2 + CoproporphyrinogenIII | cytosol | 4.1.1.37 | hemE [EBC_RS02850] | -
rxn04704_c0: coproporphyrinogen-III:S-adenosyl-L-methionine oxidoreductase(decarboxylating) | 2 S-Adenosyl-L-methionine + CoproporphyrinogenIII <-> 2 CO2 + 2 L-Methionine + ProtoporphyrinogenIX + 2 5'-Deoxyadenosine | cytosol | 1.3.98.3, 1.3.99.22 | hemN [EBC_RS01510] | -
rxn02303_c0: Coproporphyrinogen:oxygen oxidoreductase(decarboxylating) | O2 + 2 H+ + CoproporphyrinogenIII <-> 2 H2O + 2 CO2 + ProtoporphyrinogenIX | cytosol | 1.3.3.3 | hemF [EBC_RS18235] | -
rxn01629_c0: (S)-4-Amino-5-oxopentanoate 4,5-aminomutase | 5-Aminolevulinate <-> L-Glutamate1-semialdehyde | cytosol | 5.4.3.8 | hemL [EBC_RS05625] | -
rxn06591_c0: L-glutamate-semialdehyde: NADP+ oxidoreductase(L-glutamyl-tRNA(Glu)-forming) | NADPH + H+ + L-Glutamyl-tRNA-Glu <-> NADP + L-Glutamate1-semialdehyde + tRNA-Glu | cytosol | 1.2.1.70 | hemA [EBC_RS10945] | -
rxn06937_c0: L-Glutamate:tRNA(Glu) ligase (AMP-forming) | ATP + L-Glutamate + tRNA-Glu -> PPi + AMP + H+ + L-Glutamyl-tRNA-Glu | cytosol | 6.1.1.17, 6.1.1.24 | gltX [EBC_RS18015] | -
rxn02056_c0: S-Adenosyl-L-methionine:uroporphyrin-III C-methyltransferase | 2 H+ + Siroheme <-> Sirohydrochlorin + Fe2+ | cytosol | 4.99.1.4 | cysG [EBC_RS19400] and cysG [EBC_RS22610] | -
rxn00056_c0: Fe(II):oxygen oxidoreductase | O2 + 4 H+ + 4 Fe2+ <-> 2 H2O + 4 fe3 | cytosol | 1.16.3.1 | dps [EBC_RS08910] | -
rxn00224_c0: protoheme ferro-lyase (protoporphyrin-forming) | Protoporphyrin + Fe2+ <-> Heme + 2 H+ | cytosol | 4.99.1.1 | hemH [EBC_RS00665] and hemH [EBC_RS06945] | -
rxn08707_c0: protoheme IX farnesyltransferase | H2O + Heme + Farnesyldiphosphate <-> PPi + H+ + hemeO | cytosol | 2.5.1.- | cyoE [EBC_RS06680] | -
rxn02897_c0: Nicotinate-nucleotide:dimethylbenzimidazole phospho-D-ribosyltransferase | Nicotinate ribonucleotide + Dimethylbenzimidazole -> H+ + Niacin + alpha-Ribazole 5'-phosphate | cytosol | 2.4.2.21 | - | -
rxn03150_c0: alpha-ribazole 5-phosphate phosphatase | H2O + alpha-Ribazole 5'-phosphate -> Phosphate + alpha-Ribazole | cytosol | 3.1.3.73 | - | -
rxn02774_c0: S-Adenosyl-L-methionine:uroporphyrin-III C-methyltransferase | NAD + Precorrin 2 -> NADH + 2 H+ + Sirohydrochlorin | cytosol | 1.3.1.76 | - | -

Genes: hemE, hemC, hemD, cobO, gltX, hemB, hemL, hemN, cyoE, hemF, dps, cysG, hemA, hemH